Lu2021-Genome scale metabolic models for yeast species of clade Pichiaceae (rpazuki/Organisms-Of-Interest): genome-scale metabolic model of an organism or community that the file does not name
File Lu2021_Kpastoris_MODEL2109130009.xml in the GitHub repository rpazuki/Organisms-Of-Interest.
This is genome-scale metabolic model of Komagataella pastoris as the representative yeast species for the clade Pichiaceae. This model was generated through homology search using a fungal pan-GEM largely based on Yeast8 for Saccharomyces cerevisiae, in addition to manual curation. This model has been produced by the Yeast-Species-GEMs project from Sysbio (www.sysbio.se). This is model version 1.0.0 accompanying the publication (DOI: 10.15252/msb.202110427), currently hosted on BioModels Database and identified by MODEL2109130009. Further curations of this model will be tracked in the GitHub repository: https://github.com/SysBioChalmers/Yeast-Species-GEMs Models for species of the same clade includes: Ambrosiozyma kashinagacola; Ambrosiozyma monospora; Brettanomyces anomalus; Candida arabinofermentans; Candida boidinii; Candida sorboxylosa; Candida succiphila; Brettanomyces bruxellensis; Komagataella pastoris; Kuraishia capsulata; Ogataea methanolica; Ogataea parapolymorpha; Ogataea polymorpha; Pichia membranifaciens; Ogataea henricii; Ambrosiozyma ambrosiae; Citeromyces matritensis; Ambrosiozyma vanderkliftii; Brettanomyces custersianus; Komagataella populi; Saturnispora hagleri; Saturnispora mendoncae; Saturnispora saitoi; Saturnispora serradocipensis; Saturnispora silvae; Saturnispora zaruensis; Pichia occidentalis; Pichia norvegensis; Pichia nakasei; Pichia kudriavzevii; Pichia heedii; Pichia exigua; Martiniozyma abiesophila; Ogataea nitratoaversa; Ogataea populialbae; Oga

The model has 3811 reactions, 2663 metabolites and 910 genes. Metabolites by compartment: cytoplasm 838, mitochondrion 307, extracellular 261, endoplasmic reticulum membrane 238, mitochondrial membrane 145, lipid particle 142, endoplasmic reticulum 137, peroxisome 124, cell envelope 121, vacuolar membrane 86, nucleus 78, Golgi membrane 71, Golgi 61, vacuole 54.

Subsystems (reactions, genes):
- Reactions with no subsystem: 1846, 320
- Biosynthesis of secondary metabolites: 588, 228
- Glycerophospholipid metabolism: 562, 32
- Glycerolipid metabolism: 284, 17
- Biosynthesis of antibiotics: 274, 167
- Exchange and demand reactions: 247, 0
- Phosphatidylinositol signaling system: 192, 16
- Inositol phosphate metabolism: 176, 16
- Biosynthesis of amino acids: 134, 94
- Steroid biosynthesis: 115, 21
- Fatty acid metabolism: 103, 19
- Carbon metabolism: 94, 71
- Fatty acid degradation: 89, 9
- Peroxisome: 89, 14
- Purine metabolism: 77, 46
- Biosynthesis of unsaturated fatty acids: 77, 10
- Sphingolipid metabolism: 74, 8
- Gluconeogenesis: 71, 36
- Glycolysis: 71, 36
- 2-Oxocarboxylic acid metabolism: 53, 28
- Pyrimidine metabolism: 53, 23
- Valine, leucine and isoleucine degradation: 49, 15
- Pyruvate metabolism: 48, 32
- Cysteine and methionine metabolism: 45, 28
- Glycine, serine and threonine metabolism: 45, 31
- Fatty acid elongation: 39, 7
- Terpenoid backbone biosynthesis: 36, 14
- Aminoacyl-tRNA biosynthesis: 35, 35
- Fatty acid biosynthesis: 34, 9
- Tyrosine metabolism: 33, 13
- Autophagy - yeast: 33, 10
- Arginine and proline metabolism: 31, 15
- Phenylalanine, tyrosine and tryptophan biosynthesis: 31, 19
- Alanine, aspartate and glutamate metabolism: 30, 22
- Citrate cycle (TCA cycle): 29, 24
- Glyoxylate and dicarboxylate metabolism: 28, 19
- MAPK signaling pathway - yeast: 26, 7
- One carbon pool by folate: 24, 15
- Endocytosis: 24, 2
- Pantothenate and CoA biosynthesis: 22, 15
- Propanoate metabolism: 22, 18
- Nicotinate and nicotinamide metabolism: 22, 16
- Arginine biosynthesis: 22, 15
- Valine, leucine and isoleucine biosynthesis: 20, 9
- Pentose phosphate pathway: 20, 18
- Histidine metabolism: 19, 10
- Phenylalanine metabolism: 19, 11
- Tryptophan metabolism: 19, 10
- Glutathione metabolism: 19, 16
- Sulfur metabolism: 18, 34
- Fructose and mannose metabolism: 18, 15
- Amino sugar and nucleotide sugar metabolism: 18, 17
- Phosphonate and phosphinate metabolism: 18, 3
- Phagosome: 18, 15
- Starch and sucrose metabolism: 17, 21
- beta-Alanine metabolism: 17, 8
- Lysine biosynthesis: 16, 14
- Mitophagy - yeast: 16, 1
- AGE-RAGE signaling pathway in diabetic complications: 16, 1
- Lysine degradation: 15, 8
- Oxidative phosphorylation: 14, 58
- Pentose and glucuronate interconversions: 14, 8
- Porphyrin and chlorophyll metabolism: 13, 12
- Thiamine metabolism: 13, 8
- Riboflavin metabolism: 10, 8
- Ubiquinone and other terpenoid-quinone biosynthesis: 10, 11
- Selenocompound metabolism: 10, 9
- ABC transporters: 10, 2
- Butanoate metabolism: 9, 7
- Biotin metabolism: 9, 6
- Galactose metabolism: 9, 7
- Folate biosynthesis: 8, 5
- Vitamin B6 metabolism: 8, 4
- Autophagy - other: 8, 2
- Glycosylphosphatidylinositol (GPI)-anchor biosynthesis: 5, 6
- Meiosis - yeast: 5, 3
- Synthesis and degradation of ketone bodies: 4, 2
- Nitrogen metabolism: 4, 4
- C5-Branched dibasic acid metabolism: 3, 3
- Longevity regulating pathway - multiple species: 3, 5
- Monobactam biosynthesis: 3, 3
- N-Glycan biosynthesis: 3, 3
- RNA degradation: 3, 2
- Taurine and hypotaurine metabolism: 3, 3
- Sesquiterpenoid and triterpenoid biosynthesis: 3, 2
- Atrazine degradation: 2, 1
- Various types of N-glycan biosynthesis: 2, 5
- Other types of O-glycan biosynthesis: 2, 7
- Carbapenem biosynthesis: 2, 2
- Cell cycle - yeast: 1, 1
- Mannose type O-glycan biosynthesis: 1, 3
- Sulfur relay system: 1, 2

Biomass reaction biomass pseudoreaction: 55.3 ATP + 55.3 H2O + lipid + protein + carbohydrate + RNA + DNA + cofactor + ion => 55.3 ADP + biomass + 55.3 H+ + 55.3 phosphate